pyrimidine deoxyribonucleotide phosphorylation in Bilophila wadsworthia ATCC 49260
Subsystem of Generated by homology with MetaCyc database (JunGeng/Microbiota-D3), a genome-scale metabolic model of Bilophila wadsworthia ATCC 49260. It holds 4 reactions and 4 genes.

1. thymidylate kinase;dTMP kinase (DTMPKI-RXN), EC 2.7.4.12, 2.7.4.13, 2.7.4.9
   ATP + dTMP → ADP + dTDP  (system)
   Genes: WP_005028369.1
   Rhea 13518; KEGG R02094

2. dTDP kinase (DTDPKIN-RXN), EC 2.7.4.6
   ATP + dTDP → ADP + dTTP  (system)
   Genes: ndk [WP_005026617.1] or WP_029434915.1
   Rhea 27683; KEGG R02093

3. dCMP kinase (RXN-7913), EC 2.7.4.25, 2.7.4.14, 2.7.4.13
   ATP + dCMP → ADP + dCDP  (system)
   Genes: WP_029435920.1
   Rhea 25095; KEGG R01665

4. dCDP kinase (DCDPKIN-RXN), EC 2.7.4.6
   ATP + dCDP → ADP + dCTP  (system)
   Genes: ndk [WP_005026617.1] or WP_029434915.1
   Rhea 27679; KEGG R02326

Genes: WP_005028369.1, ndk, WP_029434915.1, WP_029435920.1